KB1 (AGStecher/OMM12-Resource): NAD(P)/NADPH interconversion
Organism: Enterococcus faecalis
10 reactions and 5 genes.

reaction | equation | compartment | EC | gene rule | PMID
rxn00077_c0: ATP:NAD+ 2'-phosphotransferase | ATP + NAD → H+ + ADP + NADP | cytosol | 2.7.1.23 | QQR12843_1 | -
rxn00078_c0: ATP:NADH 2'-phosphotransferase | ATP + NADH → H+ + ADP + NADPH | cytosol | 2.7.1.86, 2.7.1.96 | QQR11475_1 | -
rxn05747_c0: quinone reductase | H+ + NADH + Menaquinone 7 → NAD + mql7 | cytosol | 1.6.5.2 | QQR12308_1 | -
rxn06108_c0: NADH:ubiquinone oxidoreductase | H+ + NADH + Q → NAD + QH2 | cytosol | 1.6.5.9 | QQR12090_1 or QQR12511_1 | -
rxn08976_c0: quinone reductase | H+ + NADH + 2-Demethylmenaquinone 8 → NAD + 2-Demethylmenaquinol 8 | cytosol | 1.6.5.2 | QQR12308_1 | -
rxn10056_c0: NAD kinase (GTP) | NAD + GTP → H+ + NADP + GDP | cytosol | 2.7.1.23 | QQR12843_1 | -
rxn10057_c0: NAD kinase (dATP) | NAD + dATP → H+ + NADP + dADP | cytosol | 2.7.1.23 | QQR12843_1 | -
rxn10058_c0: NAD kinase (dGTP) | NAD + dGTP → H+ + NADP + dGDP | cytosol | 2.7.1.23 | QQR12843_1 | -
rxn10059_c0: NAD kinase (dCTP) | NAD + dCTP → H+ + NADP + dCDP | cytosol | 2.7.1.23 | QQR12843_1 | -
rxn10060_c0: NAD kinase (dTTP) | NAD + TTP → H+ + NADP + dTDP | cytosol | 2.7.1.23 | QQR12843_1 | -

Genes: QQR12843_1, QQR11475_1, QQR12308_1, QQR12090_1, QQR12511_1